SRR22360817_bin.7 (ParkinsonLab/Chicken_microbiome): D-galacturonate degradation I
Organism: an organism or community that the file does not name
3 reactions and 1 gene.

1. 2-dehydro-3-deoxy-D-galactonate-6-phosphate D-glyceraldehyde-3-phosphate-lyase (pyruvate-forming) (rxn00783_c0), EC 4.1.2.55, 4.1.2.14
   2-Dehydro-3-deoxy-D-galactonate 6-phosphate <=> Pyruvate + Glyceraldehyde3-phosphate  (cytosol)
   Genes: k141_98756_1269_658

2. 2-dehydro-3-deoxy-D-gluconate-6-phosphate D-glyceraldehyde-3-phosphate-lyase (rxn03884_c0), EC 4.1.2.55, 4.1.2.14
   2-Keto-3-deoxy-6-phosphogluconate <=> Pyruvate + Glyceraldehyde3-phosphate  (cytosol)
   Genes: k141_98756_1269_658

3. D-4-Hydroxy-2-oxoglutarate glyoxylate-lyase (rxn15044_c0), EC 4.1.2.55, 4.1.2.14
   (2R)-2-hydroxy-4-oxopentanedioate <=> Pyruvate + Glyoxalate  (cytosol)
   Genes: k141_98756_1269_658